Metabolic pathways - Deinococcus radiophilus (part 1 of 6)
KEGG pathway drd01100
Organism: Deinococcus radiophilus (Prokaryotes > Bacteria > Deinococcota > Deinococcus)
Derived from the reference map by orthology, which does not show that the pathway is active here.
Class: Pathway map

## Fatty acid biosynthesis, elongation (module M00083, complete in this genome)
Step 1: Acetyl-[acyl-carrier protein] + Malonyl-[acyl-carrier protein] <=> Acetoacetyl-[acp]. Acetyl-[acyl-carrier protein] + Malonyl-[acyl-carrier protein] <=> Acetoacetyl-[acp] + CO2 + Acyl-carrier protein (R04355, EC 2.3.1.179). Catalysed by 3-oxoacyl-[acyl-carrier-protein] synthase II: fabF (LMT64_08325).
Step 2: Acetoacetyl-[acp] <=> (3R)-3-Hydroxybutanoyl-[acyl-carrier protein]. (3R)-3-Hydroxybutanoyl-[acyl-carrier protein] + NADP+ <=> Acetoacetyl-[acp] + NADPH + H+ (R04533, EC 1.1.1.100). Catalysed by 3-oxoacyl-[acyl-carrier protein] reductase: LMT64_03530, fabG (LMT64_08315).
Step 3: (3R)-3-Hydroxybutanoyl-[acyl-carrier protein] <=> But-2-enoyl-[acyl-carrier protein]. (3R)-3-Hydroxybutanoyl-[acyl-carrier protein] <=> But-2-enoyl-[acyl-carrier protein] + H2O (R04428, EC 4.2.1.59). Catalysed by 3-hydroxyacyl-[acyl-carrier-protein] dehydratase: fabZ (LMT64_02120).
Step 4: But-2-enoyl-[acyl-carrier protein] <=> Butyryl-[acp]. Butyryl-[acp] + NAD+ <=> But-2-enoyl-[acyl-carrier protein] + NADH + H+ (R04429, EC 1.3.1.9). Catalysed by enoyl-[acyl-carrier protein] reductase I: LMT64_06125. Alternatively: Butyryl-[acp] + NADP+ <=> But-2-enoyl-[acyl-carrier protein] + NADPH + H+ (R04430, EC 1.3.1.10). Catalysed by enoyl-[acyl-carrier protein] reductase I: LMT64_06125.
Step 5: Butyryl-[acp] + Malonyl-[acyl-carrier protein] <=> 3-Oxohexanoyl-[acp]. Butyryl-[acp] + Malonyl-[acyl-carrier protein] <=> 3-Oxohexanoyl-[acp] + CO2 + Acyl-carrier protein (R04952, EC 2.3.1.179). Catalysed by 3-oxoacyl-[acyl-carrier-protein] synthase II: fabF.
Step 6: 3-Oxohexanoyl-[acp] <=> (3R)-3-Hydroxyhexanoyl-[acyl-carrier protein]. (3R)-3-Hydroxyhexanoyl-[acyl-carrier protein] + NADP+ <=> 3-Oxohexanoyl-[acp] + NADPH + H+ (R04953, EC 1.1.1.100). Catalysed by 3-oxoacyl-[acyl-carrier protein] reductase: LMT64_03530, fabG.
Step 7: (3R)-3-Hydroxyhexanoyl-[acyl-carrier protein] <=> trans-Hex-2-enoyl-[acp]. (3R)-3-Hydroxyhexanoyl-[acyl-carrier protein] <=> trans-Hex-2-enoyl-[acp] + H2O (R04954, EC 4.2.1.59). Catalysed by 3-hydroxyacyl-[acyl-carrier-protein] dehydratase: fabZ.
Step 8: trans-Hex-2-enoyl-[acp] <=> Hexanoyl-[acp]. Hexanoyl-[acp] + NAD+ <=> trans-Hex-2-enoyl-[acp] + NADH + H+ (R04955, EC 1.3.1.9). Catalysed by enoyl-[acyl-carrier protein] reductase I: LMT64_06125. Alternatively: Hexanoyl-[acp] + NADP+ <=> trans-Hex-2-enoyl-[acp] + NADPH + H+ (R04956, EC 1.3.1.10). Catalysed by enoyl-[acyl-carrier protein] reductase I: LMT64_06125.
Step 9: Hexanoyl-[acp] + Malonyl-[acyl-carrier protein] <=> 3-Oxooctanoyl-[acp]. Hexanoyl-[acp] + Malonyl-[acyl-carrier protein] <=> 3-Oxooctanoyl-[acp] + CO2 + Acyl-carrier protein (R04957, EC 2.3.1.179). Catalysed by 3-oxoacyl-[acyl-carrier-protein] synthase II: fabF.
Step 10: 3-Oxooctanoyl-[acp] <=> (3R)-3-Hydroxyoctanoyl-[acyl-carrier protein]. (3R)-3-Hydroxyoctanoyl-[acyl-carrier protein] + NADP+ <=> 3-Oxooctanoyl-[acp] + NADPH + H+ (R04536, EC 1.1.1.100). Catalysed by 3-oxoacyl-[acyl-carrier protein] reductase: LMT64_03530, fabG.
Step 11: (3R)-3-Hydroxyoctanoyl-[acyl-carrier protein] <=> trans-Oct-2-enoyl-[acp]. (3R)-3-Hydroxyoctanoyl-[acyl-carrier protein] <=> trans-Oct-2-enoyl-[acp] + H2O (R04537, EC 4.2.1.59). Catalysed by 3-hydroxyacyl-[acyl-carrier-protein] dehydratase: fabZ.
Step 12: trans-Oct-2-enoyl-[acp] <=> Octanoyl-[acp]. Octanoyl-[acp] + NAD+ <=> trans-Oct-2-enoyl-[acp] + NADH + H+ (R04958, EC 1.3.1.9). Catalysed by enoyl-[acyl-carrier protein] reductase I: LMT64_06125. Alternatively: Octanoyl-[acp] + NADP+ <=> trans-Oct-2-enoyl-[acp] + NADPH + H+ (R04959, EC 1.3.1.10). Catalysed by enoyl-[acyl-carrier protein] reductase I: LMT64_06125.
Step 13: Octanoyl-[acp] + Malonyl-[acyl-carrier protein] <=> 3-Oxodecanoyl-[acp]. Octanoyl-[acp] + Malonyl-[acyl-carrier protein] <=> 3-Oxodecanoyl-[acp] + CO2 + Acyl-carrier protein (R04960, EC 2.3.1.179). Catalysed by 3-oxoacyl-[acyl-carrier-protein] synthase II: fabF.
Step 14: 3-Oxodecanoyl-[acp] <=> (3R)-3-Hydroxydecanoyl-[acyl-carrier protein]. (3R)-3-Hydroxydecanoyl-[acyl-carrier protein] + NADP+ <=> 3-Oxodecanoyl-[acp] + NADPH (R04534, EC 1.1.1.100). Catalysed by 3-oxoacyl-[acyl-carrier protein] reductase: LMT64_03530, fabG.
Step 15: (3R)-3-Hydroxydecanoyl-[acyl-carrier protein] <=> trans-Dec-2-enoyl-[acp]. (3R)-3-Hydroxydecanoyl-[acyl-carrier protein] <=> trans-Dec-2-enoyl-[acp] + H2O (R04535, EC 4.2.1.59). Catalysed by 3-hydroxyacyl-[acyl-carrier-protein] dehydratase: fabZ.
Step 16: trans-Dec-2-enoyl-[acp] <=> Decanoyl-[acp]. Decanoyl-[acp] + NAD+ <=> trans-Dec-2-enoyl-[acp] + NADH + H+ (R04961, EC 1.3.1.9). Catalysed by enoyl-[acyl-carrier protein] reductase I: LMT64_06125. Alternatively: Decanoyl-[acp] + NADP+ <=> trans-Dec-2-enoyl-[acp] + NADPH + H+ (R04962, EC 1.3.1.10). Catalysed by enoyl-[acyl-carrier protein] reductase I: LMT64_06125.
Step 17: Decanoyl-[acp] + Malonyl-[acyl-carrier protein] <=> 3-Oxododecanoyl-[acp]. Decanoyl-[acp] + Malonyl-[acyl-carrier protein] <=> 3-Oxododecanoyl-[acp] + CO2 + Acyl-carrier protein (R04963, EC 2.3.1.179). Catalysed by 3-oxoacyl-[acyl-carrier-protein] synthase II: fabF.
Step 18: 3-Oxododecanoyl-[acp] <=> (3R)-3-Hydroxydodecanoyl-[acyl-carrier protein]. (3R)-3-Hydroxydodecanoyl-[acyl-carrier protein] + NADP+ <=> 3-Oxododecanoyl-[acp] + NADPH + H+ (R04964, EC 1.1.1.100). Catalysed by 3-oxoacyl-[acyl-carrier protein] reductase: LMT64_03530, fabG.
Step 19: (3R)-3-Hydroxydodecanoyl-[acyl-carrier protein] <=> trans-Dodec-2-enoyl-[acp]. (3R)-3-Hydroxydodecanoyl-[acyl-carrier protein] <=> trans-Dodec-2-enoyl-[acp] + H2O (R04965, EC 4.2.1.59). Catalysed by 3-hydroxyacyl-[acyl-carrier-protein] dehydratase: fabZ.
Step 20: trans-Dodec-2-enoyl-[acp] <=> Dodecanoyl-[acyl-carrier protein]. Dodecanoyl-[acyl-carrier protein] + NAD+ <=> trans-Dodec-2-enoyl-[acp] + NADH + H+ (R04724, EC 1.3.1.9). Catalysed by enoyl-[acyl-carrier protein] reductase I: LMT64_06125. Alternatively: Dodecanoyl-[acyl-carrier protein] + NADP+ <=> trans-Dodec-2-enoyl-[acp] + NADPH + H+ (R04725, EC 1.3.1.10). Catalysed by enoyl-[acyl-carrier protein] reductase I: LMT64_06125.
Step 21: Dodecanoyl-[acyl-carrier protein] + Malonyl-[acyl-carrier protein] <=> 3-Oxotetradecanoyl-[acp]. Dodecanoyl-[acyl-carrier protein] + Malonyl-[acyl-carrier protein] <=> 3-Oxotetradecanoyl-[acp] + CO2 + Acyl-carrier protein (R04726, EC 2.3.1.179). Catalysed by 3-oxoacyl-[acyl-carrier-protein] synthase II: fabF.
Step 22: 3-Oxotetradecanoyl-[acp] <=> (3R)-3-Hydroxytetradecanoyl-[acyl-carrier protein]. (3R)-3-Hydroxytetradecanoyl-[acyl-carrier protein] + NADP+ <=> 3-Oxotetradecanoyl-[acp] + NADPH + H+ (R04566, EC 1.1.1.100). Catalysed by 3-oxoacyl-[acyl-carrier protein] reductase: LMT64_03530, fabG.
Step 23: (3R)-3-Hydroxytetradecanoyl-[acyl-carrier protein] <=> trans-Tetradec-2-enoyl-[acp]. (3R)-3-Hydroxytetradecanoyl-[acyl-carrier protein] <=> trans-Tetradec-2-enoyl-[acp] + H2O (R04568, EC 4.2.1.59). Catalysed by 3-hydroxyacyl-[acyl-carrier-protein] dehydratase: fabZ.
Step 24: trans-Tetradec-2-enoyl-[acp] <=> Tetradecanoyl-[acp]. Tetradecanoyl-[acp] + NAD+ <=> trans-Tetradec-2-enoyl-[acp] + NADH + H+ (R04966, EC 1.3.1.9). Catalysed by enoyl-[acyl-carrier protein] reductase I: LMT64_06125. Alternatively: Tetradecanoyl-[acp] + NADP+ <=> trans-Tetradec-2-enoyl-[acp] + NADPH + H+ (R04967, EC 1.3.1.10). Catalysed by enoyl-[acyl-carrier protein] reductase I: LMT64_06125.
Step 25: Tetradecanoyl-[acp] + Malonyl-[acyl-carrier protein] <=> 3-Oxohexadecanoyl-[acp]. Tetradecanoyl-[acp] + Malonyl-[acyl-carrier protein] <=> 3-Oxohexadecanoyl-[acp] + CO2 + Acyl-carrier protein (R04968, EC 2.3.1.179). Catalysed by 3-oxoacyl-[acyl-carrier-protein] synthase II: fabF.
Step 26: 3-Oxohexadecanoyl-[acp] <=> (3R)-3-Hydroxypalmitoyl-[acyl-carrier protein]. (3R)-3-Hydroxypalmitoyl-[acyl-carrier protein] + NADP+ <=> 3-Oxohexadecanoyl-[acp] + NADPH + H+ (R04543, EC 1.1.1.100). Catalysed by 3-oxoacyl-[acyl-carrier protein] reductase: LMT64_03530, fabG.
Step 27: (3R)-3-Hydroxypalmitoyl-[acyl-carrier protein] <=> trans-Hexadec-2-enoyl-[acp]. (3R)-3-Hydroxypalmitoyl-[acyl-carrier protein] <=> trans-Hexadec-2-enoyl-[acp] + H2O (R04544, EC 4.2.1.59). Catalysed by 3-hydroxyacyl-[acyl-carrier-protein] dehydratase: fabZ.
Step 28: trans-Hexadec-2-enoyl-[acp] <=> Hexadecanoyl-[acp]. Hexadecanoyl-[acp] + NAD+ <=> trans-Hexadec-2-enoyl-[acp] + NADH + H+ (R04969, EC 1.3.1.9). Catalysed by enoyl-[acyl-carrier protein] reductase I: LMT64_06125. Alternatively: Hexadecanoyl-[acp] + NADP+ <=> trans-Hexadec-2-enoyl-[acp] + NADPH + H+ (R04970, EC 1.3.1.10). Catalysed by enoyl-[acyl-carrier protein] reductase I: LMT64_06125.

## Tetrahydrofolate biosynthesis, GTP => THF (module M00126, complete in this genome)
Step 1: GTP <=> Formamidopyrimidine nucleoside triphosphate. GTP + H2O <=> Formamidopyrimidine nucleoside triphosphate (R00428, EC 3.5.4.16). Catalysed by GTP cyclohydrolase IA: folE (LMT64_09390).
Step 2: Formamidopyrimidine nucleoside triphosphate <=> 2,5-Diaminopyrimidine nucleoside triphosphate. Formamidopyrimidine nucleoside triphosphate + H2O <=> 2,5-Diaminopyrimidine nucleoside triphosphate + Formate (R05046, EC 3.5.4.16). Catalysed by GTP cyclohydrolase IA: folE.
Step 3: 2,5-Diaminopyrimidine nucleoside triphosphate <=> 2,5-Diamino-6-(5'-triphosphoryl-3',4'-trihydroxy-2'-oxopentyl)-amino-4-oxopyrimidine (R05048, EC 3.5.4.16). Catalysed by GTP cyclohydrolase IA: folE.
Step 4: 2,5-Diamino-6-(5'-triphosphoryl-3',4'-trihydroxy-2'-oxopentyl)-amino-4-oxopyrimidine <=> 7,8-Dihydroneopterin 3'-triphosphate. 7,8-Dihydroneopterin 3'-triphosphate + H2O <=> 2,5-Diamino-6-(5'-triphosphoryl-3',4'-trihydroxy-2'-oxopentyl)-amino-4-oxopyrimidine (R04639, EC 3.5.4.16). Catalysed by GTP cyclohydrolase IA: folE.
Step 5: 7,8-Dihydroneopterin 3'-triphosphate <=> Dihydroneopterin phosphate. Reaction R04638. No gene is listed for this step.
Step 6: Dihydroneopterin phosphate <=> 7,8-Dihydroneopterin. Reaction R04621. No gene is listed for this step.
* Alternative to steps 5-6: 7,8-Dihydroneopterin 3'-triphosphate <=> 7,8-Dihydroneopterin. 7,8-Dihydroneopterin 3'-triphosphate + 3 H2O <=> 7,8-Dihydroneopterin + 3 Orthophosphate (R04620, EC 3.1.3.1). Catalysed by alkaline phosphatase D: family.
Step 7: 7,8-Dihydroneopterin <=> 6-(Hydroxymethyl)-7,8-dihydropterin. 7,8-Dihydroneopterin <=> Glycolaldehyde + 6-(Hydroxymethyl)-7,8-dihydropterin (R03504, EC 4.1.2.25). Catalysed by 7,8-dihydroneopterin aldolase/epimerase/oxygenase: folB (LMT64_10270).
Step 8: 6-(Hydroxymethyl)-7,8-dihydropterin <=> 6-Hydroxymethyl-7,8-dihydropterin diphosphate. ATP + 6-(Hydroxymethyl)-7,8-dihydropterin <=> AMP + 6-Hydroxymethyl-7,8-dihydropterin diphosphate (R03503, EC 2.7.6.3). Catalysed by 2-amino-4-hydroxy-6-hydroxymethyldihydropteridine diphosphokinase: folK (LMT64_10275).
Step 9: From the product of step 7: 6-(Hydroxymethyl)-7,8-dihydropterin <=> Dihydropteroate. 6-(Hydroxymethyl)-7,8-dihydropterin + 4-Aminobenzoate <=> Dihydropteroate + H2O (R03066, EC 2.5.1.15). Catalysed by dihydropteroate synthase: folP (LMT64_10265).
Step 10: From the product of step 8: 6-Hydroxymethyl-7,8-dihydropterin diphosphate <=> Dihydropteroate. 6-Hydroxymethyl-7,8-dihydropterin diphosphate + 4-Aminobenzoate <=> Diphosphate + Dihydropteroate (R03067, EC 2.5.1.15). Catalysed by dihydropteroate synthase: folP.
Step 11: Dihydropteroate <=> Dihydrofolate. ATP + Dihydropteroate + L-Glutamate <=> ADP + Orthophosphate + Dihydrofolate (R02237, EC 6.3.2.12, 6.3.2.17). Catalysed by dihydrofolate synthase / folylpolyglutamate synthase: LMT64_09120, LMT64_10355.
Step 12: Dihydrofolate <=> Tetrahydrofolate. Tetrahydrofolate + NAD+ <=> Dihydrofolate + NADH + H+ (R00936, EC 1.5.1.3). Catalysed by dihydrofolate reductase: LMT64_00235. Alternatively: Tetrahydrofolate + NADP+ <=> Dihydrofolate + NADPH + H+ (R00939, EC 1.5.1.3). Catalysed by dihydrofolate reductase: LMT64_00235.

## Citrate cycle (TCA cycle, Krebs cycle) (module M00009, complete in this genome)
Step 1: Acetyl-CoA + Oxaloacetate <=> Citrate. Citrate + CoA <=> Acetyl-CoA + H2O + Oxaloacetate (R00351, EC 2.3.3.1, 2.3.3.5). Catalysed by citrate synthase: LMT64_00580.
Step 2: Citrate <=> Isocitrate. Citrate <=> cis-Aconitate + H2O (R01325, EC 4.2.1.3). Catalysed by aconitate hydratase: acnA (LMT64_05310). Then: Isocitrate <=> cis-Aconitate + H2O (R01900, EC 4.2.1.3). Catalysed by aconitate hydratase: acnA. Alternatively: Citrate <=> Isocitrate (R01324, EC 4.2.1.3). Catalysed by aconitate hydratase: acnA.
Step 3: Isocitrate <=> 2-Oxoglutarate. Isocitrate + NADP+ <=> Oxalosuccinate + NADPH + H+ (R01899, EC 1.1.1.42). Catalysed by isocitrate dehydrogenase: icd (LMT64_00830). Then: Oxalosuccinate <=> 2-Oxoglutarate + CO2 (R00268, EC 1.1.1.42). Catalysed by isocitrate dehydrogenase: icd. Alternatively: Isocitrate + NADP+ <=> 2-Oxoglutarate + CO2 + NADPH + H+ (R00267, EC 1.1.1.42). Catalysed by isocitrate dehydrogenase: icd.
Step 4: 2-Oxoglutarate + Enzyme N6-(lipoyl)lysine => [Dihydrolipoyllysine-residue succinyltransferase] S-succinyldihydrolipoyllysine. 2-Oxoglutarate + Thiamin diphosphate <=> 3-Carboxy-1-hydroxypropyl-ThPP + CO2 (R00621, EC 1.2.4.2). Catalysed by 2-oxoglutarate dehydrogenase E1 component: LMT64_08140. Then: 3-Carboxy-1-hydroxypropyl-ThPP + Enzyme N6-(lipoyl)lysine <=> [Dihydrolipoyllysine-residue succinyltransferase] S-succinyldihydrolipoyllysine + Thiamin diphosphate (R03316, EC 1.2.4.2). Catalysed by 2-oxoglutarate dehydrogenase E1 component: LMT64_08140. Alternatively: 2-Oxoglutarate + Enzyme N6-(lipoyl)lysine <=> [Dihydrolipoyllysine-residue succinyltransferase] S-succinyldihydrolipoyllysine + CO2 (R01700, EC 1.2.4.2). Catalysed by 2-oxoglutarate dehydrogenase E1 component: LMT64_08140.
Step 5: [Dihydrolipoyllysine-residue succinyltransferase] S-succinyldihydrolipoyllysine => Succinyl-CoA + Enzyme N6-(dihydrolipoyl)lysine. Succinyl-CoA + Enzyme N6-(dihydrolipoyl)lysine <=> CoA + [Dihydrolipoyllysine-residue succinyltransferase] S-succinyldihydrolipoyllysine (R02570, EC 2.3.1.61). Catalysed by 2-oxoglutarate dehydrogenase E2 component (dihydrolipoamide succinyltransferase): odhB (LMT64_08135).
Step 6: Enzyme N6-(dihydrolipoyl)lysine <=> Enzyme N6-(lipoyl)lysine. Enzyme N6-(dihydrolipoyl)lysine + NAD+ <=> Enzyme N6-(lipoyl)lysine + NADH + H+ (R07618, EC 1.8.1.4). Catalysed by dihydrolipoyl dehydrogenase: lpdA (LMT64_09580), lpdA (LMT64_12000).
Step 7: Succinyl-CoA <=> Succinate. ATP + Succinate + CoA <=> ADP + Orthophosphate + Succinyl-CoA (R00405, EC 6.2.1.5). Catalysed by succinyl-CoA synthetase alpha subunit: sucD (LMT64_04415); succinyl-CoA synthetase beta subunit: sucC (LMT64_04420).
Step 8: Succinate <=> Fumarate. Quinone + Succinate <=> Hydroquinone + Fumarate (R02164, EC 1.3.5.1). Catalysed by succinate dehydrogenase flavoprotein subunit: sdhA (LMT64_04550); succinate dehydrogenase iron-sulfur subunit: LMT64_04545; succinate dehydrogenase cytochrome b subunit: sdhC (LMT64_04560); succinate dehydrogenase membrane anchor subunit: sdhD (LMT64_04555).
Step 9: Fumarate <=> (S)-Malate. (S)-Malate <=> Fumarate + H2O (R01082, EC 4.2.1.2). Catalysed by fumarate hydratase, class II: fumC (LMT64_08095).
Step 10: (S)-Malate <=> Oxaloacetate. (S)-Malate + NAD+ <=> Oxaloacetate + NADH + H+ (R00342, EC 1.1.1.37). Catalysed by malate dehydrogenase: LMT64_09090.

## De novo purine biosynthesis, PRPP + glutamine => IMP (module M00048, complete in this genome)
Step 1: 5-Phospho-alpha-D-ribose 1-diphosphate + L-Glutamine <=> 5-Phosphoribosylamine. 5-Phosphoribosylamine + Diphosphate + L-Glutamate <=> L-Glutamine + 5-Phospho-alpha-D-ribose 1-diphosphate + H2O (R01072, EC 2.4.2.14). Catalysed by amidophosphoribosyltransferase: purF (LMT64_10705).
Step 2: 5-Phosphoribosylamine <=> 5'-Phosphoribosylglycinamide. ATP + 5-Phosphoribosylamine + Glycine <=> ADP + Orthophosphate + 5'-Phosphoribosylglycinamide (R04144, EC 6.3.4.13). Catalysed by phosphoribosylamine---glycine ligase: purD (LMT64_00195).
Step 3: 5'-Phosphoribosylglycinamide <=> 5'-Phosphoribosyl-N-formylglycinamide. 10-Formyltetrahydrofolate + 5'-Phosphoribosylglycinamide <=> Tetrahydrofolate + 5'-Phosphoribosyl-N-formylglycinamide (R04325, EC 2.1.2.2). Catalysed by phosphoribosylglycinamide formyltransferase 1: purN (LMT64_04920).
Step 4: 5'-Phosphoribosyl-N-formylglycinamide <=> 2-(Formamido)-N1-(5'-phosphoribosyl)acetamidine. ATP + 5'-Phosphoribosyl-N-formylglycinamide + L-Glutamine + H2O <=> ADP + Orthophosphate + 2-(Formamido)-N1-(5'-phosphoribosyl)acetamidine + L-Glutamate (R04463, EC 6.3.5.3). Catalysed by phosphoribosylformylglycinamidine synthase subunit PurS: purS (LMT64_10685); phosphoribosylformylglycinamidine synthase subunit PurQ / glutaminase: purQ (LMT64_10690); phosphoribosylformylglycinamidine synthase subunit PurL: purL (LMT64_10700).
Step 5: 2-(Formamido)-N1-(5'-phosphoribosyl)acetamidine <=> Aminoimidazole ribotide. ATP + 2-(Formamido)-N1-(5'-phosphoribosyl)acetamidine <=> ADP + Orthophosphate + Aminoimidazole ribotide (R04208, EC 6.3.3.1). Catalysed by phosphoribosylformylglycinamidine cyclo-ligase: purM (LMT64_05275).
Step 6: Aminoimidazole ribotide <=> 5-Carboxyamino-1-(5-phospho-D-ribosyl)imidazole. ATP + Aminoimidazole ribotide + HCO3- <=> ADP + Orthophosphate + 5-Carboxyamino-1-(5-phospho-D-ribosyl)imidazole (R07404, EC 6.3.4.18). Catalysed by 5-(carboxyamino)imidazole ribonucleotide synthase: purK (LMT64_08760).
Step 7: 5-Carboxyamino-1-(5-phospho-D-ribosyl)imidazole <=> 1-(5-Phospho-D-ribosyl)-5-amino-4-imidazolecarboxylate (R07405, EC 5.4.99.18). Catalysed by 5-(carboxyamino)imidazole ribonucleotide mutase: purE (LMT64_08765).
Step 8: 1-(5-Phospho-D-ribosyl)-5-amino-4-imidazolecarboxylate <=> 1-(5'-Phosphoribosyl)-5-amino-4-(N-succinocarboxamide)-imidazole. ATP + 1-(5-Phospho-D-ribosyl)-5-amino-4-imidazolecarboxylate + L-Aspartate <=> ADP + Orthophosphate + 1-(5'-Phosphoribosyl)-5-amino-4-(N-succinocarboxamide)-imidazole (R04591, EC 6.3.2.6). Catalysed by phosphoribosylaminoimidazole-succinocarboxamide synthase: LMT64_10680.
Step 9: 1-(5'-Phosphoribosyl)-5-amino-4-(N-succinocarboxamide)-imidazole <=> 1-(5'-Phosphoribosyl)-5-amino-4-imidazolecarboxamide. 1-(5'-Phosphoribosyl)-5-amino-4-(N-succinocarboxamide)-imidazole <=> Fumarate + 1-(5'-Phosphoribosyl)-5-amino-4-imidazolecarboxamide (R04559, EC 4.3.2.2). Catalysed by adenylosuccinate lyase: purB (LMT64_05770).
Step 10: 1-(5'-Phosphoribosyl)-5-amino-4-imidazolecarboxamide <=> 1-(5'-Phosphoribosyl)-5-formamido-4-imidazolecarboxamide. 10-Formyltetrahydrofolate + 1-(5'-Phosphoribosyl)-5-amino-4-imidazolecarboxamide <=> Tetrahydrofolate + 1-(5'-Phosphoribosyl)-5-formamido-4-imidazolecarboxamide (R04560, EC 2.1.2.3). Catalysed by phosphoribosylaminoimidazolecarboxamide formyltransferase / IMP cyclohydrolase: purH (LMT64_09485).
Step 11: 1-(5'-Phosphoribosyl)-5-formamido-4-imidazolecarboxamide <=> IMP. IMP + H2O <=> 1-(5'-Phosphoribosyl)-5-formamido-4-imidazolecarboxamide (R01127, EC 3.5.4.10). Catalysed by phosphoribosylaminoimidazolecarboxamide formyltransferase / IMP cyclohydrolase: purH.

## Histidine biosynthesis, PRPP => histidine (module M00026, complete in this genome)
Step 1: 5-Phospho-alpha-D-ribose 1-diphosphate <=> 1-(5-Phospho-D-ribosyl)-ATP. 1-(5-Phospho-D-ribosyl)-ATP + Diphosphate <=> ATP + 5-Phospho-alpha-D-ribose 1-diphosphate (R01071, EC 2.4.2.17). Catalysed by ATP phosphoribosyltransferase: hisG (LMT64_11570).
Step 2: 1-(5-Phospho-D-ribosyl)-ATP <=> Phosphoribosyl-AMP. 1-(5-Phospho-D-ribosyl)-ATP + H2O <=> Phosphoribosyl-AMP + Diphosphate (R04035, EC 3.6.1.31). Catalysed by phosphoribosyl-AMP cyclohydrolase / phosphoribosyl-ATP pyrophosphohydrolase: hisIE (LMT64_11605).
Step 3: Phosphoribosyl-AMP <=> 5-(5-Phospho-D-ribosylaminoformimino)-1-(5-phosphoribosyl)-imidazole-4-carboxamide. Phosphoribosyl-AMP + H2O <=> 5-(5-Phospho-D-ribosylaminoformimino)-1-(5-phosphoribosyl)-imidazole-4-carboxamide (R04037, EC 3.5.4.19). Catalysed by phosphoribosyl-AMP cyclohydrolase / phosphoribosyl-ATP pyrophosphohydrolase: hisIE.
Step 4: 5-(5-Phospho-D-ribosylaminoformimino)-1-(5-phosphoribosyl)-imidazole-4-carboxamide <=> N-(5'-Phospho-D-1'-ribulosylformimino)-5-amino-1-(5''-phospho-D-ribosyl)-4-imidazolecarboxamide (R04640, EC 5.3.1.16). Catalysed by phosphoribosylformimino-5-aminoimidazole carboxamide ribotide isomerase: LMT64_11595.
Step 5: N-(5'-Phospho-D-1'-ribulosylformimino)-5-amino-1-(5''-phospho-D-ribosyl)-4-imidazolecarboxamide <=> D-erythro-1-(Imidazol-4-yl)glycerol 3-phosphate. N-(5'-Phospho-D-1'-ribulosylformimino)-5-amino-1-(5''-phospho-D-ribosyl)-4-imidazolecarboxamide + L-Glutamine <=> D-erythro-1-(Imidazol-4-yl)glycerol 3-phosphate + 1-(5'-Phosphoribosyl)-5-amino-4-imidazolecarboxamide + L-Glutamate (R04558, EC 4.3.2.10). Catalysed by imidazole glycerol-phosphate synthase subunit HisF: hisF (LMT64_11600); imidazole glycerol-phosphate synthase subunit HisH: hisH (LMT64_11590).
Step 6: D-erythro-1-(Imidazol-4-yl)glycerol 3-phosphate <=> 3-(Imidazol-4-yl)-2-oxopropyl phosphate. D-erythro-1-(Imidazol-4-yl)glycerol 3-phosphate <=> 3-(Imidazol-4-yl)-2-oxopropyl phosphate + H2O (R03457, EC 4.2.1.19). Catalysed by imidazoleglycerol-phosphate dehydratase / histidinol-phosphatase: hisB (LMT64_11585).
Step 7: 3-(Imidazol-4-yl)-2-oxopropyl phosphate <=> L-Histidinol phosphate. L-Histidinol phosphate + 2-Oxoglutarate <=> 3-(Imidazol-4-yl)-2-oxopropyl phosphate + L-Glutamate (R03243, EC 2.6.1.9). Catalysed by histidinol-phosphate aminotransferase: LMT64_07460, LMT64_07565, LMT64_12290.
Step 8: L-Histidinol phosphate <=> L-Histidinol. L-Histidinol phosphate + H2O <=> L-Histidinol + Orthophosphate (R03013, EC 3.1.3.15). Catalysed by imidazoleglycerol-phosphate dehydratase / histidinol-phosphatase: hisB.
Step 9: L-Histidinol <=> L-Histidinal. L-Histidinol + NAD+ <=> L-Histidinal + NADH + H+ (R03012, EC 1.1.1.23). Catalysed by histidinol dehydrogenase: hisD (LMT64_11575).
Step 10: L-Histidinal <=> L-Histidine. L-Histidinal + H2O + NAD+ <=> L-Histidine + NADH + H+ (R01163, EC 1.1.1.23). Catalysed by histidinol dehydrogenase: hisD.

## Glycolysis (Embden-Meyerhof pathway), glucose => pyruvate (module M00001, complete in this genome)
Step 1: alpha-D-Glucose <=> alpha-D-Glucose 6-phosphate. Polyphosphate + alpha-D-Glucose <=> Polyphosphate + alpha-D-Glucose 6-phosphate (R02189, EC 2.7.1.63). Catalysed by polyphosphate glucokinase: LMT64_05945.
Step 2: alpha-D-Glucose 6-phosphate <=> D-Fructose 6-phosphate (R13199, EC 5.3.1.9). Catalysed by glucose-6-phosphate isomerase: pgi (LMT64_03775).
Step 3: D-Fructose 6-phosphate <=> D-Fructose 1,6-bisphosphate. ATP + D-Fructose 6-phosphate <=> ADP + D-Fructose 1,6-bisphosphate (R00756, EC 2.7.1.11). Catalysed by 6-phosphofructokinase 1: pfkA (LMT64_05345).
Step 4: D-Fructose 1,6-bisphosphate <=> Glycerone phosphate + D-Glyceraldehyde 3-phosphate (R01068, EC 4.1.2.13). Catalysed by fructose-bisphosphate aldolase, class II: fba (LMT64_09825).
Step 5: Glycerone phosphate <=> D-Glyceraldehyde 3-phosphate. D-Glyceraldehyde 3-phosphate <=> Glycerone phosphate (R01015, EC 5.3.1.1). Catalysed by triosephosphate isomerase (TIM): tpiA (LMT64_04260).
Step 6: D-Glyceraldehyde 3-phosphate <=> 3-Phospho-D-glyceroyl phosphate. D-Glyceraldehyde 3-phosphate + Orthophosphate + NAD+ <=> 3-Phospho-D-glyceroyl phosphate + NADH + H+ (R01061, EC 1.2.1.12). Catalysed by glyceraldehyde 3-phosphate dehydrogenase (phosphorylating): gap (LMT64_04275).
Step 7: 3-Phospho-D-glyceroyl phosphate <=> 3-Phospho-D-glycerate. ATP + 3-Phospho-D-glycerate <=> ADP + 3-Phospho-D-glyceroyl phosphate (R01512, EC 2.7.2.3). Catalysed by phosphoglycerate kinase: LMT64_04270.
Step 8: 3-Phospho-D-glycerate <=> 2-Phospho-D-glycerate. 2-Phospho-D-glycerate <=> 3-Phospho-D-glycerate (R01518, EC 5.4.2.11, 5.4.2.12). Catalysed by 2,3-bisphosphoglycerate-dependent phosphoglycerate mutase: LMT64_09640, LMT64_10720; 2,3-bisphosphoglycerate-independent phosphoglycerate mutase: LMT64_08625.
Step 9: 2-Phospho-D-glycerate <=> Phosphoenolpyruvate. 2-Phospho-D-glycerate <=> Phosphoenolpyruvate + H2O (R00658, EC 4.2.1.11). Catalysed by enolase 1/2/3: eno (LMT64_09865).
Step 10: Phosphoenolpyruvate <=> Pyruvate. ATP + Pyruvate <=> ADP + Phosphoenolpyruvate (R00200, EC 2.7.1.40). Catalysed by pyruvate kinase: LMT64_01300, pyk (LMT64_09870).

## Deoxyribonucleotide biosynthesis, ADP/GDP/CDP/UDP => dATP/dGTP/dCTP/dUTP (module M00053, complete in this genome)
Step 1: ADP <=> dADP. dADP + Thioredoxin disulfide + H2O <=> Thioredoxin + ADP (R02017, EC 1.17.4.1). Catalysed by ribonucleoside-diphosphate reductase alpha chain: LMT64_06195, nrdE (LMT64_11350); ribonucleoside-diphosphate reductase beta chain: nrdF (LMT64_11345).
Step 2: dADP <=> dATP. ATP + dADP <=> ADP + dATP (R01137, EC 2.7.4.6). Catalysed by nucleoside-diphosphate kinase: ndk (LMT64_06020).
Step 3: New starting compound: GDP <=> dGDP. dGDP + Thioredoxin disulfide + H2O <=> GDP + Thioredoxin (R02019, EC 1.17.4.1). Catalysed by ribonucleoside-diphosphate reductase alpha chain: LMT64_06195, nrdE; ribonucleoside-diphosphate reductase beta chain: nrdF.
Step 4: dGDP <=> dGTP. ATP + dGDP <=> ADP + dGTP (R01857, EC 2.7.4.6). Catalysed by nucleoside-diphosphate kinase: ndk.
Step 5: New starting compound: CDP <=> dCDP. dCDP + Thioredoxin disulfide + H2O <=> Thioredoxin + CDP (R02024, EC 1.17.4.1). Catalysed by ribonucleoside-diphosphate reductase alpha chain: LMT64_06195, nrdE; ribonucleoside-diphosphate reductase beta chain: nrdF.
Step 6: dCDP <=> dCTP. ATP + dCDP <=> ADP + dCTP (R02326, EC 2.7.4.6). Catalysed by nucleoside-diphosphate kinase: ndk.
Step 7: New starting compound: UDP <=> dUDP. dUDP + Thioredoxin disulfide + H2O <=> Thioredoxin + UDP (R02018, EC 1.17.4.1). Catalysed by ribonucleoside-diphosphate reductase alpha chain: LMT64_06195, nrdE; ribonucleoside-diphosphate reductase beta chain: nrdF.
Step 8: dUDP <=> dUTP. ATP + dUDP <=> ADP + dUTP (R02331, EC 2.7.4.6). Catalysed by nucleoside-diphosphate kinase: ndk.

## Gluconeogenesis, oxaloacetate => fructose-6P (module M00003, complete in this genome)
Step 1: Oxaloacetate <=> Phosphoenolpyruvate. ATP + Oxaloacetate <=> ADP + Phosphoenolpyruvate + CO2 (R00341, EC 4.1.1.49). Catalysed by phosphoenolpyruvate carboxykinase (ATP): pckA (LMT64_04220).
Step 2: Phosphoenolpyruvate <=> 2-Phospho-D-glycerate. Reaction R00658 (eno), as in step 9 of module M00001.
Step 3: 2-Phospho-D-glycerate <=> 3-Phospho-D-glycerate. Reaction R01518 (LMT64_09640, LMT64_10720, LMT64_08625), as in step 8 of module M00001.
Step 4: 3-Phospho-D-glycerate <=> 3-Phospho-D-glyceroyl phosphate. Reaction R01512 (LMT64_04270), as in step 7 of module M00001.
Step 5: 3-Phospho-D-glyceroyl phosphate <=> D-Glyceraldehyde 3-phosphate. Reaction R01061 (gap), as in step 6 of module M00001.
Step 6: D-Glyceraldehyde 3-phosphate <=> Glycerone phosphate. Reaction R01015 (tpiA), as in step 5 of module M00001.
Step 7: Glycerone phosphate + D-Glyceraldehyde 3-phosphate <=> D-Fructose 1,6-bisphosphate. Reaction R01068 (fba), as in step 4 of module M00001.
Step 8: D-Fructose 1,6-bisphosphate <=> D-Fructose 6-phosphate. D-Fructose 1,6-bisphosphate + H2O <=> D-Fructose 6-phosphate + Orthophosphate (R00762, EC 3.1.3.11). Catalysed by fructose-1,6-bisphosphatase II: glpX (LMT64_08945).

## PreQ1 biosynthesis, GTP => 7-Aminomethyl-7-deazaguanine (module M00988, complete in this genome)
Step 1: GTP <=> Formamidopyrimidine nucleoside triphosphate. Reaction R00428 (folE), as in step 1 of module M00126.
Step 2: Formamidopyrimidine nucleoside triphosphate <=> 2,5-Diaminopyrimidine nucleoside triphosphate. Reaction R05046 (folE), as in step 2 of module M00126.
Step 3: 2,5-Diaminopyrimidine nucleoside triphosphate <=> 2,5-Diamino-6-(5'-triphosphoryl-3',4'-trihydroxy-2'-oxopentyl)-amino-4-oxopyrimidine. Reaction R05048 (folE), as in step 3 of module M00126.
Step 4: 2,5-Diamino-6-(5'-triphosphoryl-3',4'-trihydroxy-2'-oxopentyl)-amino-4-oxopyrimidine <=> 7,8-Dihydroneopterin 3'-triphosphate. Reaction R04639 (folE), as in step 4 of module M00126.
Step 5: 7,8-Dihydroneopterin 3'-triphosphate <=> 6-Carboxy-5,6,7,8-tetrahydropterin. 7,8-Dihydroneopterin 3'-triphosphate + H2O <=> 6-Carboxy-5,6,7,8-tetrahydropterin + Acetaldehyde + Triphosphate (R09959, EC 4.1.2.50). Catalysed by 6-pyruvoyltetrahydropterin/6-carboxytetrahydropterin synthase: LMT64_05860.
Step 6: 6-Carboxy-5,6,7,8-tetrahydropterin <=> 7-Carboxy-7-carbaguanine. 6-Carboxy-5,6,7,8-tetrahydropterin <=> 7-Carboxy-7-carbaguanine + Ammonia (R10002, EC 4.3.99.3). Catalysed by 7-carboxy-7-deazaguanine synthase: LMT64_05865.
Step 7: 7-Carboxy-7-carbaguanine <=> 7-Cyano-7-carbaguanine. 2 ATP + Ammonia + 7-Carboxy-7-carbaguanine <=> 2 AMP + 2 Diphosphate + 7-Cyano-7-carbaguanine (R09978, EC 6.3.4.20). Catalysed by 7-cyano-7-deazaguanine synthase: queC (LMT64_05870).
Step 8: 7-Cyano-7-carbaguanine <=> 7-Aminomethyl-7-carbaguanine. 7-Aminomethyl-7-carbaguanine + 2 NADP+ <=> 7-Cyano-7-carbaguanine + 2 NADPH + 2 H+ (R07605, EC 1.7.1.13). Catalysed by 7-cyano-7-deazaguanine reductase: queF (LMT64_05855).

## UDP-MurNAc biosynthesis, Fru-6P => UDP-MurNAc (module M00995, complete in this genome)
Step 1: D-Fructose 6-phosphate <=> D-Glucosamine 6-phosphate. L-Glutamine + D-Fructose 6-phosphate <=> L-Glutamate + D-Glucosamine 6-phosphate (R00768, EC 2.6.1.16). Catalysed by glutamine---fructose-6-phosphate transaminase (isomerizing): glmS (LMT64_08395), LMT64_11075.
Step 2: D-Glucosamine 6-phosphate <=> alpha-D-Glucosamine 1-phosphate. alpha-D-Glucosamine 1-phosphate <=> D-Glucosamine 6-phosphate (R02060, EC 5.4.2.10). Catalysed by phosphoglucosamine mutase: glmM (LMT64_03665).
Step 3: alpha-D-Glucosamine 1-phosphate <=> N-Acetyl-alpha-D-glucosamine 1-phosphate. Acetyl-CoA + alpha-D-Glucosamine 1-phosphate <=> CoA + N-Acetyl-alpha-D-glucosamine 1-phosphate (R05332, EC 2.3.1.157). Catalysed by bifunctional UDP-N-acetylglucosamine pyrophosphorylase / glucosamine-1-phosphate N-acetyltransferase: glmU (LMT64_02170).
Step 4: N-Acetyl-alpha-D-glucosamine 1-phosphate <=> UDP-N-acetyl-alpha-D-glucosamine. UTP + N-Acetyl-alpha-D-glucosamine 1-phosphate <=> Diphosphate + UDP-N-acetyl-alpha-D-glucosamine (R00416, EC 2.7.7.23). Catalysed by bifunctional UDP-N-acetylglucosamine pyrophosphorylase / glucosamine-1-phosphate N-acetyltransferase: glmU.
